A KEGG organism pathway
Organism: Bacillus nitratireducens (Prokaryotes > Bacteria > Bacilli > Bacillus) (part 3 of 8)
The steps and any description are KEGG's general ones. This genome's genes are matched to them by orthology.

## Reaction sequence 22
2. 2-Dehydro-3-deoxy-D-arabino-heptonate 7-phosphate <=> 3-Dehydroquinate. 2-Dehydro-3-deoxy-D-arabino-heptonate 7-phosphate <=> 3-Dehydroquinate + Orthophosphate (R03083, EC 4.2.3.4). Catalysed by 3-dehydroquinate synthase: GSN03_07685.
3. 3-Dehydroquinate <=> 3-Dehydroshikimate. 3-Dehydroquinate <=> 3-Dehydroshikimate + H2O (R03084, EC 4.2.1.10). Catalysed by 3-dehydroquinate dehydratase II: aroQ (GSN03_19970).
4. 3-Dehydroshikimate <=> Shikimate. Shikimate + NADP+ <=> 3-Dehydroshikimate + NADPH + H+ (R02413, EC 1.1.1.25). Catalysed by shikimate dehydrogenase: aroE (GSN03_20640).
5. Shikimate <=> Shikimate 3-phosphate. ATP + Shikimate <=> ADP + Shikimate 3-phosphate (R02412, EC 2.7.1.71). Catalysed by shikimate kinase: aroK (GSN03_20155).
6. Shikimate 3-phosphate <=> 5-O-(1-Carboxyvinyl)-3-phosphoshikimate. Phosphoenolpyruvate + Shikimate 3-phosphate <=> Orthophosphate + 5-O-(1-Carboxyvinyl)-3-phosphoshikimate (R03460, EC 2.5.1.19). Catalysed by 3-phosphoshikimate 1-carboxyvinyltransferase: aroA (GSN03_07695), aroA (GSN03_14235).
7. 5-O-(1-Carboxyvinyl)-3-phosphoshikimate <=> Chorismate. 5-O-(1-Carboxyvinyl)-3-phosphoshikimate <=> Chorismate + Orthophosphate (R01714, EC 4.2.3.5). Catalysed by chorismate synthase: aroC (GSN03_07680), aroC (GSN03_14250).

## Reaction sequence 23
1. D-Fructose 6-phosphate <=> D-Glucosamine 6-phosphate. L-Glutamine + D-Fructose 6-phosphate <=> L-Glutamate + D-Glucosamine 6-phosphate (R00768, EC 2.6.1.16). Catalysed by glutamine---fructose-6-phosphate transaminase (isomerizing): glmS (GSN03_00905).
2. D-Glucosamine 6-phosphate <=> alpha-D-Glucosamine 1-phosphate. alpha-D-Glucosamine 1-phosphate <=> D-Glucosamine 6-phosphate (R02060, EC 5.4.2.10). Catalysed by phosphoglucosamine mutase: glmM (GSN03_00900).
3. alpha-D-Glucosamine 1-phosphate <=> N-Acetyl-alpha-D-glucosamine 1-phosphate. Acetyl-CoA + alpha-D-Glucosamine 1-phosphate <=> CoA + N-Acetyl-alpha-D-glucosamine 1-phosphate (R05332, EC 2.3.1.157). Catalysed by bifunctional UDP-N-acetylglucosamine pyrophosphorylase / glucosamine-1-phosphate N-acetyltransferase: glmU (GSN03_00280).
4. N-Acetyl-alpha-D-glucosamine 1-phosphate <=> UDP-N-acetyl-alpha-D-glucosamine. UTP + N-Acetyl-alpha-D-glucosamine 1-phosphate <=> Diphosphate + UDP-N-acetyl-alpha-D-glucosamine (R00416, EC 2.7.7.23). Catalysed by bifunctional UDP-N-acetylglucosamine pyrophosphorylase / glucosamine-1-phosphate N-acetyltransferase: glmU.
5. UDP-N-acetyl-alpha-D-glucosamine <=> UDP-N-acetyl-3-(1-carboxyvinyl)-D-glucosamine. Phosphoenolpyruvate + UDP-N-acetyl-alpha-D-glucosamine <=> UDP-N-acetyl-3-(1-carboxyvinyl)-D-glucosamine + Orthophosphate (R00660, EC 2.5.1.7). Catalysed by UDP-N-acetylglucosamine 1-carboxyvinyltransferase: murA (GSN03_25335), murA (GSN03_25570).
6. UDP-N-acetyl-3-(1-carboxyvinyl)-D-glucosamine <=> UDP-N-acetylmuramate. UDP-N-acetylmuramate + NAD+ <=> UDP-N-acetyl-3-(1-carboxyvinyl)-D-glucosamine + NADH + H+ (R03191, EC 1.3.1.98). Catalysed by UDP-N-acetylmuramate dehydrogenase: murB (GSN03_18480), GSN03_24230. Alternatively: UDP-N-acetylmuramate + NADP+ <=> UDP-N-acetyl-3-(1-carboxyvinyl)-D-glucosamine + NADPH + H+ (R03192, EC 1.3.1.98). Catalysed by UDP-N-acetylmuramate dehydrogenase: murB, GSN03_24230.

## Reaction sequence 24
1. Chorismate <=> Anthranilate. Chorismate + Ammonia <=> Anthranilate + Pyruvate + H2O (R00985, EC 4.1.3.27). Catalysed by anthranilate synthase component I: trpE (GSN03_06295); anthranilate synthase component II: GSN03_06300. Alternatively: Chorismate + L-Glutamine <=> Anthranilate + Pyruvate + L-Glutamate (R00986, EC 4.1.3.27). Catalysed by anthranilate synthase component I: trpE; anthranilate synthase component II: GSN03_06300.
2. Anthranilate <=> N-(5-Phospho-D-ribosyl)anthranilate. N-(5-Phospho-D-ribosyl)anthranilate + Diphosphate <=> Anthranilate + 5-Phospho-alpha-D-ribose 1-diphosphate (R01073, EC 2.4.2.18). Catalysed by anthranilate phosphoribosyltransferase: trpD (GSN03_06305).
3. N-(5-Phospho-D-ribosyl)anthranilate <=> 1-(2-Carboxyphenylamino)-1-deoxy-D-ribulose 5-phosphate (R03509, EC 5.3.1.24). Catalysed by phosphoribosylanthranilate isomerase: GSN03_06315.
4. 1-(2-Carboxyphenylamino)-1-deoxy-D-ribulose 5-phosphate <=> Indoleglycerol phosphate. 1-(2-Carboxyphenylamino)-1-deoxy-D-ribulose 5-phosphate <=> Indoleglycerol phosphate + CO2 + H2O (R03508, EC 4.1.1.48). Catalysed by indole-3-glycerol phosphate synthase: trpC (GSN03_06310).
5. Indoleglycerol phosphate <=> L-Tryptophan. L-Serine + Indoleglycerol phosphate <=> L-Tryptophan + D-Glyceraldehyde 3-phosphate + H2O (R02722, EC 4.2.1.20). Catalysed by tryptophan synthase alpha chain: GSN03_06325; tryptophan synthase beta chain: trpB (GSN03_06320).

## Reaction sequence 25
1. L-Glutamate <=> N-Acetyl-L-glutamate. Acetyl-CoA + L-Glutamate <=> CoA + N-Acetyl-L-glutamate (R00259, EC 2.3.1.1). Catalysed by amino-acid N-acetyltransferase: GSN03_04625; glutamate N-acetyltransferase / amino-acid N-acetyltransferase: argJ (GSN03_19615).
2. N-Acetyl-L-glutamate <=> N-Acetyl-L-glutamate 5-phosphate. ATP + N-Acetyl-L-glutamate <=> ADP + N-Acetyl-L-glutamate 5-phosphate (R02649, EC 2.7.2.8). Catalysed by acetylglutamate kinase: argB (GSN03_19610).
3. N-Acetyl-L-glutamate 5-phosphate <=> N-Acetyl-L-glutamate 5-semialdehyde. N-Acetyl-L-glutamate 5-semialdehyde + Orthophosphate + NADP+ <=> N-Acetyl-L-glutamate 5-phosphate + NADPH + H+ (R03443, EC 1.2.1.38). Catalysed by N-acetyl-gamma-glutamyl-phosphate reductase: argC (GSN03_19620).
4. N-Acetyl-L-glutamate 5-semialdehyde <=> N-Acetylornithine. N-Acetylornithine + 2-Oxoglutarate <=> N-Acetyl-L-glutamate 5-semialdehyde + L-Glutamate (R02283, EC 2.6.1.11). Catalysed by acetylornithine/N-succinyldiaminopimelate aminotransferase: GSN03_14565, GSN03_19605.
5. N-Acetylornithine <=> L-Ornithine. N-Acetylornithine + H2O <=> Acetate + L-Ornithine (R00669, EC 3.5.1.16). Catalysed by acetylornithine deacetylase: GSN03_11020. Alternatively: N-Acetylornithine + L-Glutamate <=> L-Ornithine + N-Acetyl-L-glutamate (R02282, EC 2.3.1.35). Catalysed by glutamate N-acetyltransferase / amino-acid N-acetyltransferase: argJ.

## Reaction sequence 26
1. Acetyl-CoA + Oxaloacetate <=> Citrate. Reaction R00351 (mmgD, citZ), as in step 1 of reaction sequence 2.
2. Citrate <=> cis-Aconitate. Reaction R01325 (acnA), as in step 2 of reaction sequence 2.
3. cis-Aconitate <=> Isocitrate. Reaction R01900 (acnA), as in step 2 of reaction sequence 2.
4. Isocitrate <=> Glyoxylate. Isocitrate <=> Succinate + Glyoxylate (R00479, EC 4.1.3.1). Catalysed by isocitrate/methylisocitrate lyase: aceA.
5. Acetyl-CoA + Glyoxylate <=> (S)-Malate. (S)-Malate + CoA <=> Acetyl-CoA + H2O + Glyoxylate (R00472, EC 2.3.3.9). Catalysed by malate synthase: aceB (GSN03_05800).
6. (S)-Malate <=> Oxaloacetate. Reaction R00342 (mdh), as in step 10 of reaction sequence 2.

## Reaction sequence 27
1. L-Methionine <=> S-Adenosyl-L-methionine. Reaction R00177 (metK), as in step 1 of reaction sequence 7.
2. S-Adenosyl-L-methionine <=> S-Adenosyl-L-homocysteine (R10404, EC 2.1.1.-). Catalysed by putative AdoMet-dependent methyltransferase: GSN03_20815.
3. S-Adenosyl-L-homocysteine <=> S-Ribosyl-L-homocysteine. S-Adenosyl-L-homocysteine + H2O <=> S-Ribosyl-L-homocysteine + Adenine (R00194, EC 3.2.2.9). Catalysed by adenosylhomocysteine nucleosidase: mtnN, GSN03_13850, GSN03_13855, GSN03_15815.
4. S-Ribosyl-L-homocysteine <=> L-Homocysteine. S-Ribosyl-L-homocysteine <=> (S)-4,5-Dihydroxypentane-2,3-dione + L-Homocysteine (R01291, EC 4.4.1.21). Catalysed by S-ribosylhomocysteine lyase: luxS (GSN03_22855).
5. L-Homocysteine <=> L-Cystathionine. O-Acetyl-L-serine + L-Homocysteine <=> L-Cystathionine + Acetate (R10305, EC 2.5.1.134). Catalysed by cystathionine beta-synthase (O-acetyl-L-serine): GSN03_20805.
6. L-Cystathionine <=> L-Cysteine. L-Cystathionine + H2O <=> L-Cysteine + Ammonia + 2-Oxobutanoate (R01001, EC 4.4.1.1). Catalysed by cystathionine gamma-lyase / homocysteine desulfhydrase: GSN03_20800.

## Reaction sequence 28
1. 3-Dehydroshikimate <=> 3,4-Dihydroxybenzoate. 3-Dehydroshikimate <=> 3,4-Dihydroxybenzoate + H2O (R01627, EC 4.2.1.118). Catalysed by 3-dehydroshikimate dehydratase: asbF (GSN03_09700).
2. 3,4-Dihydroxybenzoate <=> (3,4-Dihydroxybenzoyl)adenylate. ATP + 3,4-Dihydroxybenzoate <=> Diphosphate + (3,4-Dihydroxybenzoyl)adenylate (R12576, EC 6.2.1.62). Catalysed by 3,4-dihydroxybenzoate---[aryl-carrier protein] ligase: asbC (GSN03_09685).
3. (3,4-Dihydroxybenzoyl)adenylate <=> 3,4-Dihydroxybenzoyl-[aryl-carrier protein]. (3,4-Dihydroxybenzoyl)adenylate + Aryl-carrier protein <=> AMP + 3,4-Dihydroxybenzoyl-[aryl-carrier protein] (R12577, EC 6.2.1.62). Catalysed by 3,4-dihydroxybenzoate---[aryl-carrier protein] ligase: asbC.
4. New starting compound: Spermidine + Citrate <=> N-Citryl-spermidine. Spermidine + Citrate + ATP <=> N-Citryl-spermidine + AMP + Diphosphate (R12596, EC 6.3.2.-). Catalysed by spermidine-citrate ligase: asbA (GSN03_09675).
5. N-Citryl-spermidine <=> N8,N'8-Citryl-bis(spermidine). N-Citryl-spermidine + Spermidine + ATP <=> N8,N'8-Citryl-bis(spermidine) + AMP + Diphosphate (R12598, EC 6.3.2.-). Catalysed by 3,4-dihydroxybenzoyl-citryl-spermidine/N-citryl-spermidine--spermidine ligase: GSN03_09680.
6. N8,N'8-Citryl-bis(spermidine) <=> N1-(3,4-Dihydroxybenzoyl)-N8,N'8-citryl-bis(spermidine). N8,N'8-Citryl-bis(spermidine) + 3,4-Dihydroxybenzoyl-[aryl-carrier protein] <=> N1-(3,4-Dihydroxybenzoyl)-N8,N'8-citryl-bis(spermidine) + Aryl-carrier protein (R12600). Catalysed by petrobactin synthase: asbE (GSN03_09695).
7. From the product of step 4: N-Citryl-spermidine + 3,4-Dihydroxybenzoyl-[aryl-carrier protein] <=> N1-(3,4-Dihydroxybenzoyl)-N8-citryl spermidine. N-Citryl-spermidine + 3,4-Dihydroxybenzoyl-[aryl-carrier protein] <=> N1-(3,4-Dihydroxybenzoyl)-N8-citryl spermidine + Aryl-carrier protein (R12597). Catalysed by petrobactin synthase: asbE.
8. N1-(3,4-Dihydroxybenzoyl)-N8-citryl spermidine <=> N1-(3,4-Dihydroxybenzoyl)-N8,N'8-citryl-bis(spermidine). N1-(3,4-Dihydroxybenzoyl)-N8-citryl spermidine + Spermidine + ATP <=> N1-(3,4-Dihydroxybenzoyl)-N8,N'8-citryl-bis(spermidine) + AMP + Diphosphate (R12599, EC 6.3.2.-). Catalysed by 3,4-dihydroxybenzoyl-citryl-spermidine/N-citryl-spermidine--spermidine ligase: GSN03_09680.
9. N1-(3,4-Dihydroxybenzoyl)-N8,N'8-citryl-bis(spermidine) <=> Petrobactin. N1-(3,4-Dihydroxybenzoyl)-N8,N'8-citryl-bis(spermidine) + 3,4-Dihydroxybenzoyl-[aryl-carrier protein] <=> Petrobactin + Aryl-carrier protein (R12601). Catalysed by petrobactin synthase: asbE.

## Reaction sequence 29
1. IMP <=> Xanthosine 5'-phosphate. IMP + NAD+ + H2O <=> Xanthosine 5'-phosphate + NADH + H+ (R01130, EC 1.1.1.205). Catalysed by IMP dehydrogenase: guaB (GSN03_00065).
2. Xanthosine 5'-phosphate <=> GMP. ATP + Xanthosine 5'-phosphate + Ammonia <=> AMP + Diphosphate + GMP (R01230, EC 6.3.5.2). Catalysed by GMP synthase (glutamine-hydrolysing): guaA (GSN03_01445). Alternatively: ATP + Xanthosine 5'-phosphate + L-Glutamine + H2O <=> AMP + Diphosphate + GMP + L-Glutamate (R01231, EC 6.3.5.2). Catalysed by GMP synthase (glutamine-hydrolysing): guaA.
3. GMP <=> GDP. ATP + GMP <=> ADP + GDP (R00332, EC 2.7.4.8). Catalysed by guanylate kinase: GSN03_18290.
4. GDP <=> GTP. ATP + GDP <=> ADP + GTP (R00330, EC 2.7.4.6). Catalysed by nucleoside-diphosphate kinase: GSN03_07675.

## Reaction sequence 30
1. UMP <=> UDP. ATP + UMP <=> ADP + UDP (R00158, EC 2.7.4.22). Catalysed by uridylate kinase: pyrH (GSN03_08760), pyrH (GSN03_18055).
2. UDP <=> UTP. ATP + UDP <=> ADP + UTP (R00156, EC 2.7.4.6). Catalysed by nucleoside-diphosphate kinase: GSN03_07675.
3. UTP <=> CTP. ATP + UTP + Ammonia <=> ADP + Orthophosphate + CTP (R00571, EC 6.3.4.2). Catalysed by CTP synthase: pyrG (GSN03_25590). Alternatively: ATP + UTP + L-Glutamine + H2O <=> ADP + Orthophosphate + CTP + L-Glutamate (R00573, EC 6.3.4.2). Catalysed by CTP synthase: pyrG.
4. CTP <=> CDP. ATP + CDP <=> ADP + CTP (R00570, EC 2.7.4.6). Catalysed by nucleoside-diphosphate kinase: GSN03_07675.

## Reaction sequence 31
1. L-Aspartate <=> Iminoaspartate. L-Aspartate + Oxygen <=> Iminoaspartate + Hydrogen peroxide (R00481, EC 1.4.3.16). Catalysed by L-aspartate oxidase: nadB (GSN03_21080).
2. Iminoaspartate <=> Quinolinate. Quinolinate + 2 H2O + Orthophosphate <=> Iminoaspartate + Glycerone phosphate (R04292, EC 2.5.1.72). Catalysed by quinolinate synthase: nadA (GSN03_21070).
3. Quinolinate <=> Nicotinate D-ribonucleotide. Nicotinate D-ribonucleotide + Diphosphate + CO2 <=> Quinolinate + 5-Phospho-alpha-D-ribose 1-diphosphate (R03348, EC 2.4.2.19). Catalysed by nicotinate-nucleotide pyrophosphorylase (carboxylating): nadC (GSN03_21075).
4. Nicotinate D-ribonucleotide <=> Deamino-NAD+. ATP + Nicotinate D-ribonucleotide <=> Diphosphate + Deamino-NAD+ (R03005, EC 2.7.7.18). Catalysed by nicotinate-nucleotide adenylyltransferase: GSN03_20630.
5. Deamino-NAD+ <=> NAD+. ATP + Deamino-NAD+ + Ammonia <=> AMP + Diphosphate + NAD+ (R00189, EC 6.3.1.5). Catalysed by NAD+ synthase: nadE (GSN03_09760).

## Reaction sequence 32
1. L-Valine <=> 3-Methyl-2-oxobutanoic acid. Reaction R01214 (ilvE), as in step 5 of reaction sequence 5.
2. 3-Methyl-2-oxobutanoic acid <=> 2-Dehydropantoate. 5,10-Methylenetetrahydrofolate + 3-Methyl-2-oxobutanoic acid + H2O <=> Tetrahydrofolate + 2-Dehydropantoate (R01226, EC 2.1.2.11). Catalysed by 3-methyl-2-oxobutanoate hydroxymethyltransferase: panB (GSN03_07795).
3. 2-Dehydropantoate <=> (R)-Pantoate. (R)-Pantoate + NADP+ <=> 2-Dehydropantoate + NADPH + H+ (R02472, EC 1.1.1.169). Catalysed by 2-dehydropantoate 2-reductase: panE (GSN03_09180), panE (GSN03_18535).
4. New starting compound: L-Aspartate <=> beta-Alanine. L-Aspartate <=> beta-Alanine + CO2 (R00489, EC 4.1.1.11). Catalysed by aspartate 1-decarboxylase: panD (GSN03_07805).
5. (R)-Pantoate + beta-Alanine <=> Pantothenate. ATP + (R)-Pantoate + beta-Alanine <=> AMP + Diphosphate + Pantothenate (R02473, EC 6.3.2.1). Catalysed by pantoate--beta-alanine ligase: GSN03_07800.

## Reaction sequence 33
1. Pantothenate <=> D-4'-Phosphopantothenate. ATP + Pantothenate <=> ADP + D-4'-Phosphopantothenate (R03018, EC 2.7.1.33). Catalysed by type III pantothenate kinase: GSN03_00375; type II pantothenate kinase: coaW (GSN03_14030).
2. D-4'-Phosphopantothenate <=> (R)-4'-Phosphopantothenoyl-L-cysteine. CTP + D-4'-Phosphopantothenate + L-Cysteine <=> CMP + Diphosphate + (R)-4'-Phosphopantothenoyl-L-cysteine (R04231, EC 6.3.2.5). Catalysed by phosphopantothenoylcysteine decarboxylase / phosphopantothenate---cysteine ligase: coaBC (GSN03_18280).
3. (R)-4'-Phosphopantothenoyl-L-cysteine <=> Pantetheine 4'-phosphate. (R)-4'-Phosphopantothenoyl-L-cysteine <=> Pantetheine 4'-phosphate + CO2 (R03269, EC 4.1.1.36). Catalysed by phosphopantothenoylcysteine decarboxylase / phosphopantothenate---cysteine ligase: coaBC.
4. Pantetheine 4'-phosphate <=> Dephospho-CoA. ATP + Pantetheine 4'-phosphate <=> Diphosphate + Dephospho-CoA (R03035, EC 2.7.7.3). Catalysed by pantetheine-phosphate adenylyltransferase: coaD (GSN03_18580).
5. Dephospho-CoA <=> CoA. ATP + Dephospho-CoA <=> ADP + CoA (R00130, EC 2.7.1.24). Catalysed by dephospho-CoA kinase: coaE (GSN03_21780).

## Reaction sequence 34
1. Pimeloyl-[acyl-carrier protein] <=> 8-Amino-7-oxononanoate. Pimeloyl-[acyl-carrier protein] + L-Alanine <=> 8-Amino-7-oxononanoate + Acyl-carrier protein + CO2 (R10124, EC 2.3.1.47). Catalysed by 8-amino-7-oxononanoate synthase: bioF (GSN03_19550).
2. New starting compound: Pimeloyl-CoA <=> 8-Amino-7-oxononanoate. Pimeloyl-CoA + L-Alanine <=> 8-Amino-7-oxononanoate + CoA + CO2 (R03210, EC 2.3.1.47). Catalysed by 8-amino-7-oxononanoate synthase: bioF.
3. 8-Amino-7-oxononanoate <=> 7,8-Diaminononanoate. S-Adenosyl-L-methionine + 8-Amino-7-oxononanoate <=> S-Adenosyl-4-methylthio-2-oxobutanoate + 7,8-Diaminononanoate (R03231, EC 2.6.1.62). Catalysed by adenosylmethionine---8-amino-7-oxononanoate aminotransferase: bioA (GSN03_19560).
4. 7,8-Diaminononanoate <=> Dethiobiotin. ATP + 7,8-Diaminononanoate + CO2 <=> ADP + Orthophosphate + Dethiobiotin (R03182, EC 6.3.3.3). Catalysed by dethiobiotin synthetase: bioD (GSN03_19555).
5. Dethiobiotin <=> Biotin. Dethiobiotin + Sulfur donor + 2 S-Adenosyl-L-methionine + 2 e- + 2 H+ <=> Biotin + 2 L-Methionine + 2 5'-Deoxyadenosine (R01078, EC 2.8.1.6). Catalysed by biotin synthase: bioB (GSN03_19535).

## Reaction sequence 35
1. GTP <=> (8S)-3',8-Cyclo-7,8-dihydroguanosine 5'-triphosphate. GTP + S-Adenosyl-L-methionine + Reduced acceptor <=> (8S)-3',8-Cyclo-7,8-dihydroguanosine 5'-triphosphate + 5'-Deoxyadenosine + L-Methionine + Acceptor (R09394, EC 4.1.99.22). Catalysed by GTP 3',8-cyclase: moaA (GSN03_08325), moaA (GSN03_10420), moaA (GSN03_22490).
2. (8S)-3',8-Cyclo-7,8-dihydroguanosine 5'-triphosphate <=> Precursor Z. (8S)-3',8-Cyclo-7,8-dihydroguanosine 5'-triphosphate + H2O <=> Precursor Z + Diphosphate (R11372, EC 4.6.1.17). Catalysed by cyclic pyranopterin monophosphate synthase: moaC (GSN03_08355), moaC (GSN03_22480).
3. Precursor Z <=> Molybdopterin. Precursor Z + 2 Thiocarboxy-[sulfur-carrier protein] <=> Molybdopterin + 2 Sulfur-carrier protein (R09395, EC 2.8.1.12). Catalysed by molybdopterin synthase catalytic subunit: moaE (GSN03_08345), GSN03_10435, moaE (GSN03_22465).
4. Molybdopterin <=> Adenylated molybdopterin. ATP + Molybdopterin <=> Diphosphate + Adenylated molybdopterin (R09726, EC 2.7.7.75). Catalysed by molybdopterin adenylyltransferase: GSN03_22670.
5. Adenylated molybdopterin <=> Molybdoenzyme molybdenum cofactor. Adenylated molybdopterin + Molybdate <=> Molybdoenzyme molybdenum cofactor + AMP + H2O (R09735, EC 2.10.1.1). Catalysed by molybdopterin molybdotransferase: GSN03_08340, GSN03_10430, GSN03_22475.

## Reaction sequence 36
1. IMP <=> N6-(1,2-Dicarboxyethyl)-AMP. GTP + IMP + L-Aspartate <=> GDP + Orthophosphate + N6-(1,2-Dicarboxyethyl)-AMP (R01135, EC 6.3.4.4). Catalysed by adenylosuccinate synthase: GSN03_26195.
2. N6-(1,2-Dicarboxyethyl)-AMP <=> AMP. N6-(1,2-Dicarboxyethyl)-AMP <=> Fumarate + AMP (R01083, EC 4.3.2.2). Catalysed by adenylosuccinate lyase: purB.
3. AMP <=> ADP. ATP + AMP <=> 2 ADP (R00127, EC 2.7.4.3). Catalysed by adenylate kinase: GSN03_00715.
4. ADP <=> ATP. ATP + NDP <=> ADP + Nucleoside triphosphate (R00331, EC 2.7.4.6). Catalysed by nucleoside-diphosphate kinase: GSN03_07675.

## Reaction sequence 37
1. L-Arginine <=> Agmatine. L-Arginine <=> Agmatine + CO2 (R00566, EC 4.1.1.19). Catalysed by arginine decarboxylase: speA (GSN03_18740).
2. Agmatine <=> Putrescine. Agmatine + H2O <=> Putrescine + Urea (R01157, EC 3.5.3.11). Catalysed by agmatinase: speB (GSN03_25720).
3. New starting compound: S-Adenosyl-L-methionine <=> S-Adenosylmethioninamine. Reaction R00178 (speH1, GSN03_24775), as in step 2 of reaction sequence 7.
4. S-Adenosylmethioninamine + Putrescine <=> Spermidine. Reaction R01920 (GSN03_24770, speE), as in step 3 of reaction sequence 7.

## Reaction sequence 38
1. Tetrahydrofolate <=> 5,10-Methylenetetrahydrofolate. 5,10-Methylenetetrahydrofolate + Glycine + H2O <=> Tetrahydrofolate + L-Serine (R00945, EC 2.1.2.1). Catalysed by glycine hydroxymethyltransferase: glyA (GSN03_25480).
2. 5,10-Methylenetetrahydrofolate <=> 5,10-Methenyltetrahydrofolate. 5,10-Methylenetetrahydrofolate + NADP+ <=> 5,10-Methenyltetrahydrofolate + NADPH (R01220, EC 1.5.1.5). Catalysed by methylenetetrahydrofolate dehydrogenase (NADP+) / methenyltetrahydrofolate cyclohydrolase: folD (GSN03_19875).
3. 5,10-Methenyltetrahydrofolate <=> 10-Formyltetrahydrofolate. 5,10-Methenyltetrahydrofolate + H2O <=> 10-Formyltetrahydrofolate + H+ (R01655, EC 3.5.4.9). Catalysed by methylenetetrahydrofolate dehydrogenase (NADP+) / methenyltetrahydrofolate cyclohydrolase: folD.
4. 10-Formyltetrahydrofolate <=> Tetrahydrofolate. Tetrahydrofolate + Formate + ATP <=> ADP + Orthophosphate + 10-Formyltetrahydrofolate (R00943, EC 6.3.4.3). Catalysed by formate--tetrahydrofolate ligase: GSN03_10295.

## Reaction sequence 39 (genes listed for only part of it)
1. L-Histidine <=> Urocanate. L-Histidine <=> Urocanate + Ammonia (R01168, EC 4.3.1.3). Catalysed by histidine ammonia-lyase: hutH (GSN03_17225).
2. Urocanate <=> 4-Imidazolone-5-propanoate. 4-Imidazolone-5-propanoate <=> Urocanate + H2O (R02914, EC 4.2.1.49). Catalysed by urocanate hydratase: hutU (GSN03_17220).
3. 4-Imidazolone-5-propanoate <=> N-Formimino-L-glutamate. 4-Imidazolone-5-propanoate + H2O <=> N-Formimino-L-glutamate (R02288, EC 3.5.2.7). Catalysed by imidazolonepropionase: hutI (GSN03_17215).
4. N-Formimino-L-glutamate <=> N-Formyl-L-glutamate. Reaction R02286. No gene is listed for this step.
5. N-Formyl-L-glutamate <=> L-Glutamate. Reaction R00525. No gene is listed for this step.
- Alternative to steps 4-5: N-Formimino-L-glutamate <=> L-Glutamate. N-Formimino-L-glutamate + H2O <=> L-Glutamate + Formamide (R02285, EC 3.5.3.8). Catalysed by formiminoglutamase: hutG (GSN03_17210).

## Reaction sequence 40
1. Glycine + Lipoylprotein <=> [Protein]-S8-aminomethyldihydrolipoyllysine + CO2 (R03425, EC 1.4.4.2). Catalysed by glycine cleavage system P protein (glycine dehydrogenase) subunit 1: gcvPA (GSN03_20115); glycine cleavage system P protein (glycine dehydrogenase) subunit 2: gcvPB (GSN03_20110).
2. [Protein]-S8-aminomethyldihydrolipoyllysine + Tetrahydrofolate <=> Dihydrolipoylprotein + 5,10-Methylenetetrahydrofolate + Ammonia (R04125, EC 2.1.2.10). Catalysed by glycine cleavage system T protein (aminomethyltransferase): gcvT (GSN03_20120).
3. Dihydrolipoylprotein <=> Lipoylprotein. Dihydrolipoylprotein + NAD+ <=> Lipoylprotein + NADH + H+ (R03815, EC 1.8.1.4). Catalysed by dihydrolipoyl dehydrogenase: lpdA.
4. From the substrate of step 2: Glycine + Tetrahydrofolate <=> Ammonia + 5,10-Methylenetetrahydrofolate. Glycine + Tetrahydrofolate + NAD+ <=> 5,10-Methylenetetrahydrofolate + Ammonia + CO2 + NADH + H+ (R01221, EC 1.4.1.27). Catalysed by glycine cleavage system P protein (glycine dehydrogenase) subunit 1: gcvPA; glycine cleavage system P protein (glycine dehydrogenase) subunit 2: gcvPB; dihydrolipoyl dehydrogenase: lpdA; glycine cleavage system T protein (aminomethyltransferase): gcvT; glycine cleavage system H protein: gcvH (GSN03_23875).

## Reaction sequence 41
1. 3-Methyl-2-oxobutanoic acid + Acetyl-CoA <=> alpha-Isopropylmalate. alpha-Isopropylmalate + CoA <=> Acetyl-CoA + 3-Methyl-2-oxobutanoic acid + H2O (R01213, EC 2.3.3.13). Catalysed by 2-isopropylmalate synthase: leuA (GSN03_07110), GSN03_26780.
2. alpha-Isopropylmalate => (2R,3S)-3-Isopropylmalate. alpha-Isopropylmalate <=> 2-Isopropylmaleate + H2O (R03968, EC 4.2.1.33). Catalysed by 3-isopropylmalate/(R)-2-methylmalate dehydratase large subunit: leuC (GSN03_07120); 3-isopropylmalate/(R)-2-methylmalate dehydratase small subunit: leuD (GSN03_07125). Then: (2R,3S)-3-Isopropylmalate <=> 2-Isopropylmaleate + H2O (R04001, EC 4.2.1.33). Catalysed by 3-isopropylmalate/(R)-2-methylmalate dehydratase large subunit: leuC; 3-isopropylmalate/(R)-2-methylmalate dehydratase small subunit: leuD.
3. (2R,3S)-3-Isopropylmalate <=> 4-Methyl-2-oxopentanoate. (2R,3S)-3-Isopropylmalate + NAD+ <=> (2S)-2-Isopropyl-3-oxosuccinate + NADH + H+ (R04426, EC 1.1.1.85). Catalysed by 3-isopropylmalate dehydrogenase: leuB (GSN03_07115). Then: 4-Methyl-2-oxopentanoate + CO2 <=> (2S)-2-Isopropyl-3-oxosuccinate (R01652). Non-enzymatic.

## Reaction sequence 42 (genes listed for only part of it)
1. Acetyl-CoA <=> Malonyl-CoA. ATP + Acetyl-CoA + HCO3- <=> ADP + Orthophosphate + Malonyl-CoA (R00742, EC 6.4.1.2). Catalysed by acetyl-CoA carboxylase, biotin carboxylase subunit: GSN03_12355, accC (GSN03_19890); acetyl-CoA carboxylase carboxyl transferase subunit alpha: accA (GSN03_21860); acetyl-CoA carboxylase carboxyl transferase subunit beta: GSN03_21865; acetyl-CoA carboxylase biotin carboxyl carrier protein: GSN03_12360, accB (GSN03_19895).
2. Malonyl-CoA <=> Malonyl-[acyl-carrier protein]. Malonyl-CoA + Acyl-carrier protein <=> CoA + Malonyl-[acyl-carrier protein] (R01626, EC 2.3.1.39). Catalysed by [acyl-carrier-protein] S-malonyltransferase: fabD (GSN03_18190).
3. From the substrate of step 1: Acetyl-CoA <=> Acetyl-[acyl-carrier protein]. Reaction R01624. No gene is listed for this step.
4. Acetyl-[acyl-carrier protein] + Malonyl-[acyl-carrier protein] <=> Acetoacetyl-[acp]. Reaction R04355 (fabF), as in step 1 of reaction sequence 1.
- Alternative to steps 3-4: Acetyl-CoA + Malonyl-[acyl-carrier protein] <=> Acetoacetyl-[acp]. Acetyl-CoA + Malonyl-[acyl-carrier protein] <=> Acetoacetyl-[acp] + CoA + CO2 (R10707, EC 2.3.1.180). Catalysed by 3-oxoacyl-[acyl-carrier-protein] synthase III: fabH (GSN03_06035), fabH (GSN03_08895).

## Reaction sequence 43
1. D-Glucose 1-phosphate <=> dTDP-glucose. dTTP + D-Glucose 1-phosphate <=> Diphosphate + dTDP-glucose (R02328, EC 2.7.7.24). Catalysed by glucose-1-phosphate thymidylyltransferase: GSN03_06190.
2. dTDP-glucose <=> dTDP-4-oxo-6-deoxy-D-glucose. dTDP-glucose <=> dTDP-4-oxo-6-deoxy-D-glucose + H2O (R06513, EC 4.2.1.46). Catalysed by dTDP-glucose 4,6-dehydratase: rfbB (GSN03_06200).
3. dTDP-4-oxo-6-deoxy-D-glucose <=> dTDP-4-dehydro-beta-L-rhamnose (R06514, EC 5.1.3.13). Catalysed by dTDP-4-dehydrorhamnose 3,5-epimerase: rfbC (GSN03_06195).
4. dTDP-4-dehydro-beta-L-rhamnose <=> dTDP-L-rhamnose. dTDP-L-rhamnose + NADP+ <=> dTDP-4-dehydro-beta-L-rhamnose + NADPH + H+ (R02777, EC 1.1.1.133). Catalysed by dTDP-4-dehydrorhamnose reductase: rfbD (GSN03_06205).

## Reaction sequence 44 (genes listed for only part of it)
1. D-Glucose 1-phosphate <=> UDP-glucose. UTP + D-Glucose 1-phosphate <=> Diphosphate + UDP-glucose (R00289, EC 2.7.7.9). Catalysed by UTP--glucose-1-phosphate uridylyltransferase: galU (GSN03_23500), galU (GSN03_25110).
2. UDP-glucose <=> Amylose. Reaction R00292. No gene is listed for this step.
3. From the substrate of step 1: D-Glucose 1-phosphate <=> ADP-glucose. ATP + D-Glucose 1-phosphate <=> Diphosphate + ADP-glucose (R00948, EC 2.7.7.27). Catalysed by glucose-1-phosphate adenylyltransferase: glgD (GSN03_23225), glgC (GSN03_23230).
4. ADP-glucose <=> Amylose. ADP-glucose + Amylose <=> ADP + Amylose (R02421, EC 2.4.1.21). Catalysed by starch synthase: glgA (GSN03_23220).
5. Amylose <=> Starch (R02110, EC 2.4.1.18). Catalysed by 1,4-alpha-glucan branching enzyme: glgB (GSN03_23235).

## Reaction sequence 45
1. L-Ornithine <=> L-Glutamate 5-semialdehyde. L-Ornithine + 2-Oxoglutarate <=> L-Glutamate 5-semialdehyde + L-Glutamate (R00667, EC 2.6.1.13). Catalysed by ornithine--oxo-acid transaminase: rocD (GSN03_05920).
2. L-Glutamate 5-semialdehyde <=> (S)-1-Pyrroline-5-carboxylate. L-Glutamate 5-semialdehyde <=> (S)-1-Pyrroline-5-carboxylate + H2O (R03314). Non-enzymatic.
3. (S)-1-Pyrroline-5-carboxylate <=> L-Proline. L-Proline + NAD+ <=> (S)-1-Pyrroline-5-carboxylate + NADH + H+ (R01248, EC 1.5.1.2). Catalysed by pyrroline-5-carboxylate reductase: GSN03_01035, proC (GSN03_12255), proI (GSN03_19640). Alternatively: L-Proline + NADP+ <=> (S)-1-Pyrroline-5-carboxylate + NADPH + H+ (R01251, EC 1.5.1.2). Catalysed by pyrroline-5-carboxylate reductase: GSN03_01035, proC, proI.
4. L-Proline <=> (S)-1-Pyrroline-5-carboxylate. L-Proline + Quinone <=> (S)-1-Pyrroline-5-carboxylate + Hydroquinone (R01253, EC 1.5.5.2). Catalysed by proline dehydrogenase: GSN03_01510, GSN03_23960.

## Reaction sequence 46
1. 5-(2-Hydroxyethyl)-4-methylthiazole <=> 4-Methyl-5-(2-phosphooxyethyl)thiazole. ATP + 5-(2-Hydroxyethyl)-4-methylthiazole <=> ADP + 4-Methyl-5-(2-phosphooxyethyl)thiazole (R04448, EC 2.7.1.50). Catalysed by hydroxyethylthiazole kinase: thiM (GSN03_02070).
2. New starting compound: 4-Amino-5-hydroxymethyl-2-methylpyrimidine <=> 4-Amino-2-methyl-5-(phosphooxymethyl)pyrimidine. ATP + 4-Amino-5-hydroxymethyl-2-methylpyrimidine <=> ADP + 4-Amino-2-methyl-5-(phosphooxymethyl)pyrimidine (R03471, EC 2.7.1.49). Catalysed by hydroxymethylpyrimidine/phosphomethylpyrimidine kinase: thiD (GSN03_04095).
3. 4-Amino-2-methyl-5-(phosphooxymethyl)pyrimidine <=> 4-Amino-5-hydroxymethyl-2-methylpyrimidine diphosphate. ATP + 4-Amino-2-methyl-5-(phosphooxymethyl)pyrimidine <=> ADP + 4-Amino-5-hydroxymethyl-2-methylpyrimidine diphosphate (R04509, EC 2.7.4.7). Catalysed by hydroxymethylpyrimidine/phosphomethylpyrimidine kinase: thiD.
4. 4-Amino-5-hydroxymethyl-2-methylpyrimidine diphosphate + 4-Methyl-5-(2-phosphooxyethyl)thiazole <=> Thiamin monophosphate. 4-Amino-5-hydroxymethyl-2-methylpyrimidine diphosphate + 4-Methyl-5-(2-phosphooxyethyl)thiazole <=> Diphosphate + Thiamin monophosphate (R03223, EC 2.5.1.3). Catalysed by thiamine-phosphate pyrophosphorylase: thiE (GSN03_02075).

## Reaction sequence 47
1. Dimethylallyl diphosphate + Isopentenyl diphosphate <=> Geranyl diphosphate. Dimethylallyl diphosphate + Isopentenyl diphosphate <=> Diphosphate + Geranyl diphosphate (R01658, EC 2.5.1.1). Catalysed by geranylgeranyl diphosphate synthase, type II: ispA (GSN03_19860).
2. Geranyl diphosphate + Isopentenyl diphosphate <=> trans,trans-Farnesyl diphosphate. Geranyl diphosphate + Isopentenyl diphosphate <=> Diphosphate + trans,trans-Farnesyl diphosphate (R02003, EC 2.5.1.10). Catalysed by geranylgeranyl diphosphate synthase, type II: ispA.
3. trans,trans-Farnesyl diphosphate + Isopentenyl diphosphate <=> Geranylgeranyl diphosphate. trans,trans-Farnesyl diphosphate + Isopentenyl diphosphate <=> Diphosphate + Geranylgeranyl diphosphate (R02061, EC 2.5.1.29). Catalysed by geranylgeranyl diphosphate synthase, type II: ispA.

## Reaction sequence 48
1. L-Glutamate <=> L-Glutamyl 5-phosphate. ATP + L-Glutamate <=> ADP + L-Glutamyl 5-phosphate (R00239, EC 2.7.2.11). Catalysed by glutamate 5-kinase: proB (GSN03_12260).
2. L-Glutamyl 5-phosphate <=> L-Glutamate 5-semialdehyde. L-Glutamate 5-semialdehyde + Orthophosphate + NADP+ <=> L-Glutamyl 5-phosphate + NADPH + H+ (R03313, EC 1.2.1.41). Catalysed by glutamate-5-semialdehyde dehydrogenase: GSN03_12265.
3. L-Glutamate 5-semialdehyde <=> (S)-1-Pyrroline-5-carboxylate. L-Glutamate 5-semialdehyde <=> (S)-1-Pyrroline-5-carboxylate + H2O (R03314). Non-enzymatic.

The pathway described above: Metabolic pathways - Bacillus nitratireducens
KEGG pathway bnt01100
